AGORA2 Ruminococcaceae nov ERR1022452: Lysine metabolism
Organism: Ruminococcaceae nov ERR1022452
5 reactions and 5 genes.

1. L,L-diaminopimelate aminotransferase, EC 2.6.1.83
   LL-2,6-Diaminoheptanedioate + 2-Oxoglutarate <=> L-glutamate + H2O + H+ + 2,3,4,5-Tetrahydrodipicolinate  (cytosol)
   Genes: ERR1022452.contigs.RAST.CDS.2540
   MetaNetX MNXR33992

2. diaminopimelate epimerase, EC 5.1.1.7
   LL-2,6-Diaminoheptanedioate <=> meso-2,6-Diaminoheptanedioate  (cytosol)
   Genes: ERR1022452.contigs.RAST.CDS.2541
   MetaNetX MNXR1432

3. diaminopimelate decarboxylase, EC 4.1.1.20
   meso-2,6-Diaminoheptanedioate + H+ => CO2 + L-lysine  (cytosol)
   Genes: ERR1022452.contigs.RAST.CDS.844
   MetaNetX MNXR1430

4. lysine decarboxylase, EC 4.1.1.18
   H+ + L-lysine => 1,5-Diaminopentane + CO2  (cytosol)
   Genes: ERR1022452.contigs.RAST.CDS.735 or ERR1022452.contigs.RAST.CDS.1361
   MetaNetX MNXR3346

5. L-2-Amino-6-oxopimelate conversion to 2,3,4,5-Tetrahydrodipicolinate (spontaneous)
   L-2-Amino-6-oxopimelate => H2O + H+ + 2,3,4,5-Tetrahydrodipicolinate  (cytosol)
   MetaNetX MNXR15641